One subsystem of iRJ1321_auto (svooss/iSO1949_N_oceanica-GEM), a genome-scale metabolic model of an organism or community that the file does not name: 14 reactions and 12 genes.

1. acetolactate synthase, EC 2.2.1.6
   H+ + 2 Pyruvate → CO2 + (S)-2-Acetolactate  (cytoplasm)
   Genes: Naga_1Chloroplast14

2. acetolactate synthase, EC 2.2.1.6
   H+ + 2 Pyruvate → CO2 + (S)-2-Acetolactate  (chloroplast)
   Genes: Naga_1Chloroplast14

3. pantothenate kinase, EC 2.7.1.33
   Adenosine 5-triphosphate + Pantothenic acid → H+ + Adenosine 5-diphosphate + D-4-Phosphopantothenate  (cytoplasm)
   Genes: Naga_100005g58

4. phosphopantothenate---cysteine ligase, EC 6.3.2.5
   L-Cysteine + Cytidine 5-triphosphate + D-4-Phosphopantothenate → H+ + Diphosphate + Cytidine-5-monophosphate + N-[(R)-4-Phosphopantothenoyl]-L-cysteine  (cytoplasm)
   Genes: Naga_100027g32

5. phosphopantothenoylcysteine decarboxylase, EC 4.1.1.36
   H+ + N-[(R)-4-Phosphopantothenoyl]-L-cysteine → CO2 + Pantetheine 4-phosphate  (cytoplasm)
   Genes: Naga_100093g19

6. pantetheine-phosphate adenylyltransferase, EC 2.7.7.3
   H+ + Adenosine 5-triphosphate + Pantetheine 4-phosphate ⇌ Diphosphate + Dephosphocoenzyme A  (cytoplasm)
   Genes: Naga_100098g10

7. dephospho-coa kinase, EC 2.7.1.24
   Adenosine 5-triphosphate + Dephosphocoenzyme A → H+ + Adenosine 5-diphosphate + CoA  (cytoplasm)
   Genes: Naga_101699g2 or Naga_101418g2 or Naga_100098g10 or Naga_100004g90

8. pantothenate kinase, EC 2.7.1.33
   Adenosine 5-triphosphate + Pantothenic acid → Adenosine 5-diphosphate + H+ + D-4-Phosphopantothenate  (mitochondrion)
   Genes: Naga_100005g58

9. phosphopantothenate---cysteine ligase, EC 6.3.2.5
   L-Cysteine + Cytidine 5-triphosphate + D-4-Phosphopantothenate → H+ + Diphosphate + Cytidine-5-monophosphate + N-[(R)-4-Phosphopantothenoyl]-L-cysteine  (mitochondrion)
   Genes: Naga_100027g32

10. phosphopantothenoylcysteine decarboxylase, EC 4.1.1.36
   H+ + N-[(R)-4-Phosphopantothenoyl]-L-cysteine → CO2 + Pantetheine 4-phosphate  (mitochondrion)
   Genes: Naga_100093g19

11. pantetheine-phosphate adenylyltransferase, EC 2.7.7.3
   Adenosine 5-triphosphate + H+ + Pantetheine 4-phosphate ⇌ Diphosphate + Dephosphocoenzyme A  (mitochondrion)
   Genes: Naga_100098g10

12. 3-methyl-2-oxobutanoate hydroxymethyltransferase, EC 2.1.2.11
   H2O + 3-Methyl-2-oxobutanoic acid + (6R)-5,10-Methylenetetrahydrofolate → Tetrahydrofolate + 2-Dehydropantoate  (cytoplasm)
   Genes: Naga_100006g74

13. 3-methyl-2-oxobutanoate hydroxymethyltransferase, EC 2.1.2.11
   H2O + (6R)-5,10-Methylenetetrahydrofolate + 3-Methyl-2-oxobutanoic acid → Tetrahydrofolate + 2-Dehydropantoate  (mitochondrion)
   Genes: Naga_100006g74

14. 2-dehydropantoate 2-reductase, EC 1.1.1.169
   H+ + Reduced nicotinamide adenine dinucleotide phosphate + 2-Dehydropantoate → NADP+ + (R)-Pantoate  (mitochondrion)
   Genes: Naga_100450g1 or Naga_100064g18 or Naga_101328g2

Subsystem: Metabolism of cofactors and vitamins: Pantothenate and CoA biosynthesis